A KEGG organism pathway
Organism: Sulfobacillus acidophilus DSM 10332 (Prokaryotes > Bacteria > Clostridia > Sulfobacillus)
The steps and any description are KEGG's general ones. This genome's genes are matched to them by orthology.

Reactions:
* Formamide => Ammonia. Formamide + H2O <=> Formate + Ammonia (R00524, EC 3.5.1.49). Catalysed by formamidase: Sulac_0999.
* 3-Cyano-L-alanine => gamma-Glutamyl-beta-cyanoalanine. 3-Cyano-L-alanine + L-Glutamate <=> gamma-Glutamyl-beta-cyanoalanine + H2O (R03970, EC 2.3.2.2). Catalysed by gamma-glutamyltranspeptidase / glutathione hydrolase: Sulac_3485.
* 3-Aminopropiononitrile => gamma-Glutamyl-beta-aminopropiononitrile. 3-Aminopropiononitrile + L-Glutamate <=> gamma-Glutamyl-beta-aminopropiononitrile + H2O (R03971, EC 2.3.2.2). Catalysed by gamma-glutamyltranspeptidase / glutathione hydrolase: Sulac_3485.
* Dhurrin => (S)-4-Hydroxymandelonitrile. Dhurrin + H2O <=> (S)-4-Hydroxymandelonitrile + beta-D-Glucose (R10035, EC 3.2.1.21). Catalysed by beta-glucosidase: Sulac_2130, Sulac_3255.
* Glycine <=> L-Serine. 5,10-Methylenetetrahydrofolate + Glycine + H2O <=> Tetrahydrofolate + L-Serine (R00945, EC 2.1.2.1). Catalysed by glycine hydroxymethyltransferase: Sulac_1600.
* Prunasin => Mandelonitrile. Prunasin + H2O <=> Mandelonitrile + D-Glucose (R02558, EC 3.2.1.21). Catalysed by beta-glucosidase: Sulac_2130, Sulac_3255.
* Amygdalin => Prunasin. Prunasin + D-Glucose <=> Amygdalin + H2O (R02985, EC 3.2.1.21). Catalysed by beta-glucosidase: Sulac_2130, Sulac_3255.
* Lotaustralin => (2R)-2-Hydroxy-2-methylbutanenitrile. Lotaustralin + H2O <=> (2R)-2-Hydroxy-2-methylbutanenitrile + beta-D-Glucose (R10039, EC 3.2.1.21). Catalysed by beta-glucosidase: Sulac_2130, Sulac_3255.
* Linamarin => Acetone cyanohydrin. Linamarin + H2O <=> Acetone cyanohydrin + beta-D-Glucose (R10040, EC 3.2.1.21). Catalysed by beta-glucosidase: Sulac_2130, Sulac_3255.

The pathway described above: Cyanoamino acid metabolism - Sulfobacillus acidophilus DSM 10332
KEGG pathway sap00460
Class: Metabolism > Metabolism of other amino acids
